benzoyl-CoA degradation I (aerobic) in an organism or community that the file does not name
Subsystem of ER (cumbof/muODE), a genome-scale metabolic model of an organism or community that the file does not name. It holds 42 reactions and 3 genes.

1. Succinyl-CoA:acetyl-CoA C-acyltransferase, EC 2.3.1.16, 2.3.1.9
   CoA + 3-Oxoadipyl-CoA => Acetyl-CoA + Succinyl-CoA  (cytosol)
   Genes: CP001107_1_636

2. (S)-3-Hydroxybutanoyl-CoA:NAD+ oxidoreductase, EC 1.1.1.35
   NAD + (S)-3-Hydroxybutyryl-CoA <=> H+ + NADH + Acetoacetyl-CoA  (cytosol)
   Genes: CP001107_1_637

3. 3-Hydroxypropionyl-CoA hydro-lyase, EC 4.2.1.116
   3-Hydroxypropanoyl-CoA <=> H2O + Acrylyl-CoA  (cytosol)
   Genes: CP001107_1_876

4. 3-Hydroxyisopentyl-CoA hydro-lyase, EC 4.2.1.17
   3-Hydroxyisovaleryl-CoA <=> H2O + H+ + Dimethylacryloyl-CoA  (cytosol)
   Genes: CP001107_1_876

5. (S)-3-Hydroxydodecanoyl-CoA hydro-lyase, EC 4.2.1.74
   (S)-3-Hydroxydodecanoyl-CoA <=> H2O + (2E)-Dodecenoyl-CoA  (cytosol)
   Genes: CP001107_1_876

6. (2S,3S)-3-Hydroxy-2-methylbutanoyl-CoA hydro-liase, EC 4.2.1.150
   2-methyl-3-hydroxy-butyryl-CoA <=> H2O + Tiglyl-CoA  (cytosol)
   Genes: CP001107_1_876

7. Enoyl-CoA-hydratase-1, EC 4.2.1.17
   H2O + H+ + Tiglyl-CoA <=> 3-Hydroxy-2-methyl-butyryl-CoA  (cytosol)
   Genes: CP001107_1_876

8. (S)-3-Hydroxyisobutyryl-CoA hydro-lyase, EC 4.2.1.150
   H2O + Methacrylyl-CoA <=> (S)-3-Hydroxyisobutyryl-CoA  (cytosol)
   Genes: CP001107_1_876

9. (S)-3-Hydroxyhexadecanoyl-CoA:NAD+ oxidoreductase, EC 1.1.1.35
   NAD + (S)-3-Hydroxyhexadecanoyl-CoA <=> H+ + NADH + 3-Oxopalmitoyl-CoA  (cytosol)
   Genes: CP001107_1_637

10. (S)-3-Hydroxyhexadecanoyl-CoA hydro-lyase, EC 4.2.1.74
   (S)-3-Hydroxyhexadecanoyl-CoA <=> H2O + (2E)-Hexadecenoyl-CoA  (cytosol)
   Genes: CP001107_1_876

11. (S)-3-Hydroxydodecanoyl-CoA:NAD+ oxidoreductase, EC 1.1.1.35
   NAD + (S)-3-Hydroxydodecanoyl-CoA <=> H+ + NADH + 3-Oxododecanoyl-CoA  (cytosol)
   Genes: CP001107_1_637

12. (S)-Hydroxydecanoyl-CoA:NAD+ oxidoreductase, EC 1.1.1.35
   NAD + (S)-Hydroxydecanoyl-CoA <=> H+ + NADH + 3-Oxodecanoyl-CoA  (cytosol)
   Genes: CP001107_1_637

13. (S)-Hydroxydecanoyl-CoA hydro-lyase, EC 4.2.1.74
   (S)-Hydroxydecanoyl-CoA <=> H2O + (2E)-Decenoyl-CoA  (cytosol)
   Genes: CP001107_1_876

14. (S)-Hydroxyoctanoyl-CoA:NAD+ oxidoreductase, EC 1.1.1.35
   NAD + (S)-Hydroxyoctanoyl-CoA <=> H+ + NADH + 3-Oxooctanoyl-CoA  (cytosol)
   Genes: CP001107_1_637

15. (S)-Hydroxyoctanoyl-CoA hydro-lyase, EC 4.2.1.74
   (S)-Hydroxyoctanoyl-CoA <=> H2O + (2E)-Octenoyl-CoA  (cytosol)
   Genes: CP001107_1_876

16. (S)-Hydroxyhexanoyl-CoA:NAD+ oxidoreductase, EC 1.1.1.35
   NAD + (S)-Hydroxyhexanoyl-CoA <=> H+ + NADH + 3-Oxohexanoyl-CoA  (cytosol)
   Genes: CP001107_1_637

17. (S)-Hydroxyhexanoyl-CoA hydro-lyase, EC 4.2.1.74
   (S)-Hydroxyhexanoyl-CoA <=> H2O + (2E)-Hexenoyl-CoA  (cytosol)
   Genes: CP001107_1_876

18. 3alpha,7alpha,24-trihydroxy-5beta-cholestanoyl-CoA:NAD+ oxidoreductase, EC 1.1.1.35
   NAD + 3alpha,7alpha,24-Trihydroxy-5beta-cholestanoyl-CoA <=> H+ + NADH + 3alpha,7alpha-Dihydroxy-5beta-24-oxocholestanoyl-CoA  (cytosol)
   Genes: CP001107_1_637

19. 3alpha,7alpha,12alpha,24-tetrahydroxy-5beta-cholestanoyl-CoA:NAD+ oxidoreductase, EC 1.1.1.35
   NAD + 3alpha,7alpha,12alpha,24-Tetrahydroxy-5beta-cholestanoyl-CoA <=> H+ + NADH + 3alpha,7alpha,12alpha-Trihydroxy-5beta-24-oxocholestanoyl-CoA  (cytosol)
   Genes: CP001107_1_637

20. 3alpha,7alpha,12alpha,24-tetrahydroxy-5beta-cholestanoyl-CoA:NAD+ oxidoreductase, EC 1.1.1.35
   NAD + (24R,25R)-3alpha,7alpha,12alpha,24-Tetrahydroxy-5beta-cholestan-26- oyl-CoA <=> H+ + NADH + 3alpha,7alpha,12alpha-Trihydroxy-5beta-24-oxocholestanoyl-CoA  (cytosol)
   Genes: CP001107_1_637

21. (3S)-3-Hydroxyacyl-CoA:NAD+ oxidoreductase, EC 1.1.1.35
   NAD + (Hydroxymethylphenyl)succinyl-CoA <=> H+ + NADH + Benzoylsuccinyl-CoA  (cytosol)
   Genes: CP001107_1_637

22. cis-2-Methyl-5-isopropylhexa-2,5-dienoyl-CoA hydro-lyase, EC 4.2.1.17
   H2O + cis-2-Methyl-5-isopropylhexa-2,5-dienoyl-CoA <=> 3-Hydroxy-2,6-dimethyl-5-methylene-heptanoyl-CoA  (cytosol)
   Genes: CP001107_1_876

23. trans-2-Methyl-5-isopropylhexa-2,5-dienoyl-CoA hydro-lyase, EC 4.2.1.17
   H2O + trans-2-Methyl-5-isopropylhexa-2,5-dienoyl-CoA <=> 3-Hydroxy-2,6-dimethyl-5-methylene-heptanoyl-CoA  (cytosol)
   Genes: CP001107_1_876

24. (S)-3-hydroxyacyl-CoA:NAD+ oxidoreductase, EC 1.1.1.35
   H+ + NADH + 3-Oxoadipyl-CoA => NAD + (3S)-3-Hydroxyadipyl-CoA  (cytosol)
   Genes: CP001107_1_637

25. (3S)-3-hydroxyacyl-CoA hydro-lyase, EC 4.2.1.17
   H2O + 5-Carboxy-2-pentenoyl-CoA <=> H+ + (3S)-3-Hydroxyadipyl-CoA  (cytosol)
   Genes: CP001107_1_876

26. (3S)-3-Hydroxyacyl-CoA:NAD+ oxidoreductase, EC 1.1.1.35
   NAD + (S)-3-Hydroxyacyl-CoA <=> H+ + NADH + 3-Oxoacyl-CoA  (cytosol)
   Genes: CP001107_1_637

27. (3S)-3-Hydroxyacyl-CoA hydro-lyase, EC 4.2.1.74
   (S)-3-Hydroxyacyl-CoA <=> H2O + trans-2-Enoyl-CoA  (cytosol)
   Genes: CP001107_1_876

28. (3R)-3-Hydroxyacyl-CoA hydro-lyase, EC 4.2.1.17
   (R)-3-Hydroxyacyl-CoA <=> H2O + cis-2,3-Dehydroacyl-CoA  (cytosol)
   Genes: CP001107_1_876

29. (S)-3-Hydroxytetradecanoyl-CoA:NAD+ oxidoreductase, EC 1.1.1.35
   H+ + NADH + 3-Oxotetradecanoyl-CoA => NAD + (S)-3-Hydroxytetradecanoyl-CoA  (cytosol)
   Genes: CP001107_1_637

30. (S)-3-Hydroxytetradecanoyl-CoA hydro-lyase, EC 4.2.1.74
   (S)-3-Hydroxytetradecanoyl-CoA <=> H2O + (2E)-Tetradecenoyl-CoA  (cytosol)
   Genes: CP001107_1_876

31. rxn07679, EC 4.2.1.74
   3-Hydroxy-OPC8-CoA <=> H2O + trans-2-Enoyl-OPC8-CoA  (cytosol)
   Genes: CP001107_1_876

32. rxn07680, EC 1.1.1.35
   NAD + 3-Hydroxy-OPC8-CoA <=> H+ + NADH + 3-Oxo-OPC8-CoA  (cytosol)
   Genes: CP001107_1_637

33. rxn07683, EC 4.2.1.74
   3-Hydroxy-OPC6-CoA <=> H2O + trans-2-Enoyl-OPC6-CoA  (cytosol)
   Genes: CP001107_1_876

34. rxn07684, EC 1.1.1.35
   NAD + 3-Hydroxy-OPC6-CoA <=> H+ + NADH + 3-Oxo-OPC6-CoA  (cytosol)
   Genes: CP001107_1_637

35. rxn07687, EC 4.2.1.74
   3-Hydroxy-OPC4-CoA <=> H2O + trans-2-Enoyl-OPC4-CoA  (cytosol)
   Genes: CP001107_1_876

36. rxn07688, EC 1.1.1.35
   NAD + 3-Hydroxy-OPC4-CoA <=> H+ + NADH + 3-Oxo-OPC4-CoA  (cytosol)
   Genes: CP001107_1_637

37. 3-hydroxy-5-methylhex-4-enoyl-CoA hydro-lyase, EC 4.2.1.17
   H2O + (2E)-5-Methylhexa-2,4-dienoyl-CoA <=> 3-Hydroxy-5-methylhex-4-enoyl-CoA  (cytosol)
   Genes: CP001107_1_876

38. 3-hydroxy-5-methylhex-4-enoyl-CoA:NAD+ oxidoreductase, EC 1.1.1.35
   NAD + 3-Hydroxy-5-methylhex-4-enoyl-CoA <=> H+ + NADH + 5-Methyl-3-oxo-4-hexenoyl-CoA  (cytosol)
   Genes: CP001107_1_637

39. 3-hydroxyacyl-CoA dehydratase (3-hydroxyoctadecanoyl-CoA), EC 4.2.1.17
   (S)-3-Hydroxyoctadecanoyl-CoA <=> H2O + (2E)-Octadecenoyl-CoA  (cytosol)
   Genes: CP001107_1_876

40. 3-hydroxyacyl-CoA dehydrogenase (3-oxooctadecanoyl-CoA), EC 1.1.1.35
   NAD + (S)-3-Hydroxyoctadecanoyl-CoA => H+ + NADH + 3-Oxostearoyl-CoA  (cytosol)
   Genes: CP001107_1_637

41. Enoyl-CoA hydratase, EC 4.2.1.17
   H2O + H+ + Methacrylyl-CoA <=> 3-Hydroxyisobutyryl-CoA  (cytosol)
   Genes: CP001107_1_876

42. 3-Hydroxy-2-methylpropanoate:NAD+ oxidoreductase, EC 1.1.1.35
   NAD + (2R)-3-hydroxy-2-methylpropanoate <=> H+ + NADH + (2S)-2-methyl-3-oxopropanoate  (cytosol)
   Genes: CP001107_1_637